One subsystem of Andres (Talon-Jost/SynCom), a genome-scale metabolic model of an organism or community that the file does not name: 3 reactions and 3 genes.

1. 5-Methyltetrahydrofolate:L-homocysteine S-methyltransferase, EC 2.1.1.13
   Homocysteine + 5-Methyltetrahydrofolate → L-Methionine + Tetrahydrofolate  (cytosol)
   Genes: gnl_DSMZ_unitig_0_quiver_consensus_4209355_4212930

2. Trimethylaminoacetate:L-homosysteine S-methyltransferase, EC 2.1.1.5
   Homocysteine + BET → L-Methionine + Dimethylglycine  (cytosol)
   Genes: gnl_DSMZ_unitig_0_quiver_consensus_4209343_4210335

3. 5-methyltetrahydropteroyltri-L-glutamate:L-selenohomocysteine Se-methyltransferase, EC 2.1.1.14
   5-Methyltetrahydropteroyltri-L-glutamate + Selenohomocysteine ⇌ Tetrahydropteroyltri-L-glutamate + Selenomethionine  (cytosol)
   Genes: gnl_DSMZ_unitig_0_quiver_consensus_2408137_2410416 or gnl_DSMZ_unitig_0_quiver_consensus_4209355_4212930

Subsystem: L-methionine salvage from L-homocysteine